Pyrimidine metabolism in an organism or community that the file does not name
Subsystem of C_ramosum (cdanielmachado/carveme_paper), a genome-scale metabolic model of an organism or community that the file does not name. It holds 5 reactions and 3 genes.
The model file names no subsystems; reactions are grouped by the subsystem or pathway that their identifiers have in BiGG, VMH, KEGG or MetaCyc, so a group may be only a fragment of its pathway.

1. DCMP deaminase (DCMPDA), EC 3.5.4.12
   DCMP + H+ + H2O <=> DUMP + Ammonium  (cytosol)
   Genes: EDS19345_1

2. DCTP deaminase (DCTPD2), EC 3.5.4.13
   CTP + H+ + H2O => Ammonium + UTP  (cytosol)

3. Pyrimidine-nucleoside phosphorylase (cytosine) (PYNP1), EC 2.4.2.2
   Cytosine + Alpha-D-Ribose 1-phosphate => Cytidine + Phosphate  (cytosol)
   Genes: EDS19190_1

4. ITP:cytidine 5'-phosphotransferase (ITCY), EC 2.7.1.48
   Cytidine + ITP => CMP + H+ + IDP  (cytosol)
   Genes: EDS17543_1

5. Uridine kinase (ITP:Uridine) (URIK3), EC 2.7.1.48
   ITP + Uridine => H+ + IDP + UMP  (cytosol)
   Genes: EDS17543_1

Genes: EDS19345_1, EDS17543_1, EDS19190_1